One subsystem of EMBL GEMs Escherichia coli UMN026, a genome-scale metabolic model of Escherichia coli UMN026: 15 reactions and 30 genes.
The model file names no subsystems; reactions are grouped by the subsystem or pathway that their identifiers have in BiGG, VMH, KEGG or MetaCyc, so a group may be only a fragment of its pathway.

1. Fumarate reductase, EC 1.3.99.1
   2-Demethylmenaquinol 8 + Fumarate => 2-Demethylmenaquinone 8 + Succinate  (cytosol)
   Genes: YP_002415286.1 and YP_002415287.1 and YP_002415288.1 and YP_002415289.1

2. Succinyl-CoA synthetase (ADP-forming), EC 6.2.1.5
   ATP + Coenzyme A + Succinate <=> ADP + Phosphate + Succinyl-CoA  (cytosol)
   Genes: YP_002411563.1 and YP_002411564.1

3. Fumarase, EC 4.2.1.2
   Fumarate + H2O <=> L-Malate  (cytosol)
   Genes: YP_002411568.1 or YP_002412630.1 or YP_002412631.1 or YP_002415256.1

4. Malate dehydrogenase, EC 1.1.1.37
   L-Malate + Nicotinamide adenine dinucleotide <=> H+ + Nicotinamide adenine dinucleotide - reduced + Oxaloacetate  (cytosol)
   Genes: YP_002411698.1 or YP_002413775.1 or YP_002414369.1

5. Citrate synthase, EC 2.3.3.3
   Acetyl-CoA + H2O + Oxaloacetate => Citrate + Coenzyme A + H+  (cytosol)
   Genes: YP_002411556.1

6. Aconitase, EC 4.2.1.3
   Citrate <=> Isocitrate  (cytosol)
   Genes: YP_002410894.1 or YP_002411611.1 or YP_002412322.1

7. Aconitase (half-reaction B, Isocitrate hydro-lyase), EC 4.2.1.3
   Cis-Aconitate + H2O <=> Isocitrate  (cytosol)
   Genes: YP_002410894.1 or YP_002411611.1 or YP_002412322.1

8. Isocitrate dehydrogenase (NADP), EC 1.1.1.42
   Isocitrate + Nicotinamide adenine dinucleotide phosphate <=> 2-Oxoglutarate + CO2 + Nicotinamide adenine dinucleotide phosphate - reduced  (cytosol)
   Genes: YP_002412129.1

9. 2-Oxogluterate dehydrogenase, EC 2.3.1.61
   2-Oxoglutarate + Coenzyme A + Nicotinamide adenine dinucleotide => CO2 + Nicotinamide adenine dinucleotide - reduced + Succinyl-CoA  (cytosol)
   Genes: YP_002410892.1 and YP_002411561.1 and YP_002411562.1

10. Aconitase (half-reaction A, Citrate hydro-lyase), EC 4.2.1.3
   Citrate <=> Cis-Aconitate + H2O  (cytosol)
   Genes: YP_002410894.1 or YP_002411611.1 or YP_002412322.1

11. Citrate lyase, EC 4.1.3.6
   Citrate => Acetate + Oxaloacetate  (cytosol)
   Genes: (YP_002411468.1 and YP_002411469.1 and YP_002411470.1) or (YP_002411467.1 and YP_002411468.1 and YP_002411469.1 and YP_002411470.1)

12. Malate dehydrogenase (ubiquinone 8 as acceptor)
   L-Malate + Ubiquinone-8 => Oxaloacetate + Ubiquinol-8  (cytosol)
   Genes: YP_002413259.1

13. Malate dehydrogenase (menaquinone 8 as acceptor)
   L-Malate + Menaquinone 8 => Menaquinol 8 + Oxaloacetate  (cytosol)
   Genes: YP_002413259.1

14. Fumarate reductase
   Fumarate + Menaquinol 8 => Menaquinone 8 + Succinate  (cytosol)
   Genes: YP_002415286.1 and YP_002415287.1 and YP_002415288.1 and YP_002415289.1

15. Succinate dehydrogenase, EC 1.3.5.1
   Flavin adenine dinucleotide reduced + Fumarate => Flavin adenine dinucleotide oxidized + Succinate  (cytosol)
   Genes: YP_002411557.1 and YP_002411558.1 and YP_002411559.1 and YP_002411560.1

Genes: YP_002410894.1, YP_002411611.1, YP_002412322.1, YP_002410892.1, YP_002411561.1, YP_002411562.1, YP_002411468.1, YP_002411469.1, YP_002411470.1, YP_002411467.1, YP_002411556.1, YP_002415286.1, YP_002415287.1, YP_002415288.1, YP_002415289.1, YP_002411568.1, YP_002412630.1, YP_002412631.1, YP_002415256.1, YP_002412129.1, YP_002411698.1, YP_002413775.1, YP_002414369.1, YP_002413259.1, YP_002411557.1, YP_002411558.1, YP_002411559.1, YP_002411560.1, YP_002411563.1, YP_002411564.1

Subsystem: Citric Acid Cycle